A KEGG organism pathway
Organism: Marinitoga sp. 1137 (Prokaryotes > Bacteria > Thermotogota > Marinitoga)
Derived from the reference map by orthology, which does not show that the pathway is active here.
Only part of this genome's gene assignments is listed here.

## Reaction sequence 1 (genes listed for only part of it)
Step 1: Oxaloacetate + Acetyl-CoA => Citrate. Citrate + CoA <=> Acetyl-CoA + H2O + Oxaloacetate (R00351, EC 2.3.3.1, 2.3.3.5). Catalysed by citrate synthase: LN42_10470.
Step 2: Citrate => Isocitrate. Reaction R01325 then R01900 or R01324.
Step 3: Isocitrate => 2-Oxoglutarate. Isocitrate + NADP+ <=> Oxalosuccinate + NADPH + H+ (R01899, EC 1.1.1.42). Catalysed by isocitrate dehydrogenase: LN42_10440. Then: Oxalosuccinate <=> 2-Oxoglutarate + CO2 (R00268, EC 1.1.1.42). Catalysed by isocitrate dehydrogenase: LN42_10440. Alternatively: Isocitrate + NADP+ <=> 2-Oxoglutarate + CO2 + NADPH + H+ (R00267, EC 1.1.1.42). Catalysed by isocitrate dehydrogenase: LN42_10440.

## Further reactions
  3-Methyl-2-oxobutanoic acid <=> L-Valine. L-Valine + 2-Oxoglutarate <=> 3-Methyl-2-oxobutanoic acid + L-Glutamate (R01214, EC 2.6.1.42). Catalysed by branched-chain amino acid aminotransferase: LN42_01640.
  (S)-3-Methyl-2-oxopentanoic acid <=> L-Isoleucine. L-Isoleucine + 2-Oxoglutarate <=> (S)-3-Methyl-2-oxopentanoic acid + L-Glutamate (R02199, EC 2.6.1.42). Catalysed by branched-chain amino acid aminotransferase: LN42_01640.
  N-Acetyl-L-glutamate 5-semialdehyde => N-Acetylornithine. N-Acetylornithine + 2-Oxoglutarate <=> N-Acetyl-L-glutamate 5-semialdehyde + L-Glutamate (R02283, EC 2.6.1.11). Catalysed by acetylornithine/N-succinyldiaminopimelate aminotransferase: LN42_03335.
  (R)-2-Methylmalate => 2-Methylmaleate. (R)-2-Methylmalate <=> 2-Methylmaleate + H2O (R03896, EC 4.2.1.35). Catalysed by 3-isopropylmalate/(R)-2-methylmalate dehydratase large subunit: LN42_10465; 3-isopropylmalate/(R)-2-methylmalate dehydratase small subunit: LN42_10460.
  2-Methylmaleate => D-erythro-3-Methylmalate. 2-Methylmaleate + H2O <=> D-erythro-3-Methylmalate (R03898, EC 4.2.1.35). Catalysed by 3-isopropylmalate/(R)-2-methylmalate dehydratase large subunit: LN42_10465; 3-isopropylmalate/(R)-2-methylmalate dehydratase small subunit: LN42_10460.
  alpha-Isopropylmalate => 2-Isopropylmaleate. alpha-Isopropylmalate <=> 2-Isopropylmaleate + H2O (R03968, EC 4.2.1.33). Catalysed by 3-isopropylmalate/(R)-2-methylmalate dehydratase large subunit: LN42_10465; 3-isopropylmalate/(R)-2-methylmalate dehydratase small subunit: LN42_10460.
  2-Isopropylmaleate => (2R,3S)-3-Isopropylmalate. (2R,3S)-3-Isopropylmalate <=> 2-Isopropylmaleate + H2O (R04001, EC 4.2.1.33). Catalysed by 3-isopropylmalate/(R)-2-methylmalate dehydratase large subunit: LN42_10465; 3-isopropylmalate/(R)-2-methylmalate dehydratase small subunit: LN42_10460.
  L-Aspartate => 4-Phospho-L-aspartate. ATP + L-Aspartate <=> ADP + 4-Phospho-L-aspartate (R00480, EC 2.7.2.4). Catalysed by aspartate kinase: LN42_03340.
  4-Phospho-L-aspartate => L-Aspartate 4-semialdehyde. L-Aspartate 4-semialdehyde + Orthophosphate + NADP+ <=> 4-Phospho-L-aspartate + NADPH + H+ (R02291, EC 1.2.1.11). Catalysed by aspartate-semialdehyde dehydrogenase: LN42_03365.
  Links 2-Oxoglutarate + L-Phenylalanine and L-Glutamate + Phenylpyruvate. L-Phenylalanine + 2-Oxoglutarate <=> Phenylpyruvate + L-Glutamate (R00694, EC 2.6.1.1). Catalysed by aspartate aminotransferase: LN42_00175, LN42_10225.
  Links 2-Oxoglutarate + L-Tyrosine and L-Glutamate + 3-(4-Hydroxyphenyl)pyruvate. L-Tyrosine + 2-Oxoglutarate <=> 3-(4-Hydroxyphenyl)pyruvate + L-Glutamate (R00734, EC 2.6.1.1). Catalysed by aspartate aminotransferase: LN42_00175, LN42_10225.
  2-Oxoglutarate => Succinyl-CoA. 2 Reduced ferredoxin + Succinyl-CoA + CO2 + 2 H+ <=> 2 Oxidized ferredoxin + 2-Oxoglutarate + CoA (R01197, EC 1.2.7.11, 1.2.7.3). Catalysed by 2-oxoglutarate/2-oxoacid ferredoxin oxidoreductase subunit alpha: LN42_01015, LN42_09045; 2-oxoglutarate/2-oxoacid ferredoxin oxidoreductase subunit beta: LN42_01020, LN42_08395; 2-oxoglutarate ferredoxin oxidoreductase subunit delta: LN42_01010, LN42_09040; 2-oxoglutarate ferredoxin oxidoreductase subunit gamma: LN42_01025, LN42_08390.
  2-Oxoglutarate => Succinyl-CoA. 2-Oxoglutarate + CoA + NAD+ <=> Succinyl-CoA + CO2 + NADH + H+ (R08549, EC 1.2.1.105). Catalysed by dihydrolipoyl dehydrogenase: LN42_00120.
  2-Oxoadipate => Glutaryl-CoA. 2-Oxoadipate + CoA + NAD+ <=> Glutaryl-CoA + CO2 + NADH + H+ (R01933, EC 1.2.1.-). Catalysed by dihydrolipoyl dehydrogenase: LN42_00120.
  2-Oxoadipate <=> L-2-Aminoadipate. L-2-Aminoadipate + 2-Oxoglutarate <=> 2-Oxoadipate + L-Glutamate (R01939, EC 2.6.1.39). Catalysed by 2-aminoadipate transaminase: LN42_00985.
  Pyruvate => Acetyl-CoA. Pyruvate + CoA + NAD+ <=> Acetyl-CoA + CO2 + NADH + H+ (R00209, EC 1.2.1.104). Catalysed by dihydrolipoyl dehydrogenase: LN42_00120.
  Pyruvate => Acetyl-CoA. 2 Reduced ferredoxin + Acetyl-CoA + CO2 + 2 H+ <=> 2 Oxidized ferredoxin + Pyruvate + CoA (R01196, EC 1.2.7.1, 1.2.7.11). Catalysed by pyruvate ferredoxin oxidoreductase alpha subunit: porA (LN42_08340); pyruvate ferredoxin oxidoreductase beta subunit: LN42_08345; pyruvate ferredoxin oxidoreductase delta subunit: LN42_08335; pyruvate ferredoxin oxidoreductase gamma subunit: LN42_08330; 2-oxoglutarate/2-oxoacid ferredoxin oxidoreductase subunit alpha: LN42_01015, LN42_09045; 2-oxoglutarate/2-oxoacid ferredoxin oxidoreductase subunit beta: LN42_01020, LN42_08395.
  3-Methyl-2-oxobutanoic acid => 2-Methylpropanoyl-CoA. 3-Methyl-2-oxobutanoic acid + CoA + NAD+ <=> 2-Methylpropanoyl-CoA + CO2 + NADH + H+ (R01210, EC 1.2.1.25). Catalysed by dihydrolipoyl dehydrogenase: LN42_00120.
  2-Oxobutanoate => Propanoyl-CoA. 2 Oxidized ferredoxin + 2-Oxobutanoate + CoA <=> 2 Reduced ferredoxin + Propanoyl-CoA + CO2 + 2 H+ (R01199, EC 1.2.7.1). Catalysed by pyruvate ferredoxin oxidoreductase alpha subunit: porA; pyruvate ferredoxin oxidoreductase beta subunit: LN42_08345; pyruvate ferredoxin oxidoreductase delta subunit: LN42_08335; pyruvate ferredoxin oxidoreductase gamma subunit: LN42_08330.
  2-Oxobutanoate <=> (S)-2-Aminobutanoate. (S)-2-Aminobutanoate + 2-Oxoglutarate <=> 2-Oxobutanoate + L-Glutamate (R10991, EC 2.6.1.42). Catalysed by branched-chain amino acid aminotransferase: LN42_01640.
  (S)-3-Methyl-2-oxopentanoic acid => (S)-2-Methylbutanoyl-CoA. (S)-3-Methyl-2-oxopentanoic acid + CoA + NAD+ <=> (S)-2-Methylbutanoyl-CoA + CO2 + NADH + H+ (R03171, EC 1.2.1.25). Catalysed by dihydrolipoyl dehydrogenase: LN42_00120.
  Oxaloacetate <=> L-Aspartate. L-Aspartate + 2-Oxoglutarate <=> Oxaloacetate + L-Glutamate (R00355, EC 2.6.1.1). Catalysed by aspartate aminotransferase: LN42_00175, LN42_10225.
  alpha-Isopropylmalate => (2R,3S)-3-Isopropylmalate. (2R,3S)-3-Isopropylmalate <=> alpha-Isopropylmalate (R10170, EC 4.2.1.33). Catalysed by 3-isopropylmalate/(R)-2-methylmalate dehydratase large subunit: LN42_10465; 3-isopropylmalate/(R)-2-methylmalate dehydratase small subunit: LN42_10460.
  4-Methyl-2-oxopentanoate <=> L-Leucine. L-Leucine + 2-Oxoglutarate <=> 4-Methyl-2-oxopentanoate + L-Glutamate (R01090, EC 2.6.1.42). Catalysed by branched-chain amino acid aminotransferase: LN42_01640.
  4-Methyl-2-oxopentanoate => 3-Methylbutanoyl-CoA. 4-Methyl-2-oxopentanoate + CoA + NAD+ <=> 3-Methylbutanoyl-CoA + CO2 + NADH + H+ (R01651, EC 1.2.1.25). Catalysed by dihydrolipoyl dehydrogenase: LN42_00120.
  L-Alanine <=> Pyruvate. L-Alanine + Glyoxylate <=> Pyruvate + Glycine (R00369, EC 2.6.1.-). Catalysed by 2-aminoadipate transaminase: LN42_00985.
  2-(2'-Methylthio)ethylmalic acid <=> 3-(2'-Methylthio)ethylmalic acid (R08620, EC 4.2.1.170). Catalysed by 3-isopropylmalate/(R)-2-methylmalate dehydratase large subunit: LN42_10465.
  Links 2-Oxo-5-methylthiopentanoic acid and Homomethionine. 2-Oxo-5-methylthiopentanoic acid + L-Amino acid <=> Homomethionine + 2-Oxo acid (R08622, EC 2.6.1.-). Catalysed by branched-chain amino acid aminotransferase: LN42_01640.
  2-(3'-Methylthio)propylmalic acid <=> 3-(3'-Methylthio)propylmalic acid (R08624, EC 4.2.1.170). Catalysed by 3-isopropylmalate/(R)-2-methylmalate dehydratase large subunit: LN42_10465.
  Links 2-Oxo-6-methylthiohexanoic acid and Dihomomethionine. 2-Oxo-6-methylthiohexanoic acid + L-Amino acid <=> Dihomomethionine + 2-Oxo acid (R08626, EC 2.6.1.-). Catalysed by branched-chain amino acid aminotransferase: LN42_01640.
  2-(4'-Methylthio)butylmalic acid <=> 3-(4'-Methylthio)butylmalic acid (R08628, EC 4.2.1.170). Catalysed by 3-isopropylmalate/(R)-2-methylmalate dehydratase large subunit: LN42_10465.
  2-(5'-Methylthio)pentylmalic acid <=> 3-(5'-Methylthio)pentylmalic acid (R08634, EC 4.2.1.170). Catalysed by 3-isopropylmalate/(R)-2-methylmalate dehydratase large subunit: LN42_10465.
  2-(6'-Methylthio)hexylmalic acid <=> 3-(6'-Methylthio)hexylmalic acid (R08641, EC 4.2.1.170). Catalysed by 3-isopropylmalate/(R)-2-methylmalate dehydratase large subunit: LN42_10465.
  2-(7'-Methylthio)heptylmalic acid <=> 3-(7'-Methylthio)heptylmalic acid (R08645, EC 4.2.1.170). Catalysed by 3-isopropylmalate/(R)-2-methylmalate dehydratase large subunit: LN42_10465.

This pathway is 2-Oxocarboxylic acid metabolism - Marinitoga sp. 1137.
KEGG pathway marn01210
Class: Pathway map

## Modules complete in this genome
  Pyruvate oxidation, pyruvate => acetyl-CoA (M00307)
